Glycine, serine and threonine metabolism - Listeria monocytogenes HCC23 (serotype 4a)
KEGG pathway lmh00260
Organism: Listeria monocytogenes HCC23 (serotype 4a) (Prokaryotes > Bacteria > Bacilli > Listeria)
Projected from a reference pathway through KEGG orthologs, so not all of it need apply to this organism.
Class: Metabolism > Amino acid metabolism

[Threonine biosynthesis, aspartate => homoserine => threonine (module M00018, complete in this genome)]
1. L-Aspartate => 4-Phospho-L-aspartate. ATP + L-Aspartate <=> ADP + 4-Phospho-L-aspartate (R00480, EC 2.7.2.4). Catalysed by aspartate kinase: LMHCC_1418, LMHCC_0225, LMHCC_1132.
2. 4-Phospho-L-aspartate => L-Aspartate 4-semialdehyde. L-Aspartate 4-semialdehyde + Orthophosphate + NADP+ <=> 4-Phospho-L-aspartate + NADPH + H+ (R02291, EC 1.2.1.11). Catalysed by aspartate-semialdehyde dehydrogenase: asd (LMHCC_1131).
3. L-Aspartate 4-semialdehyde <=> L-Homoserine. L-Homoserine + NAD+ <=> L-Aspartate 4-semialdehyde + NADH + H+ (R01773, EC 1.1.1.3). Catalysed by homoserine dehydrogenase: LMHCC_0050. Alternatively: L-Homoserine + NADP+ <=> L-Aspartate 4-semialdehyde + NADPH + H+ (R01775, EC 1.1.1.3). Catalysed by homoserine dehydrogenase: LMHCC_0050.
4. L-Homoserine => O-Phospho-L-homoserine. ATP + L-Homoserine <=> ADP + O-Phospho-L-homoserine (R01771, EC 2.7.1.39). Catalysed by homoserine kinase: thrB (LMHCC_0052).
5. O-Phospho-L-homoserine => L-Threonine. O-Phospho-L-homoserine + H2O <=> L-Threonine + Orthophosphate (R01466, EC 4.2.3.1). Catalysed by threonine synthase: thrC (LMHCC_0051).

[Glycine cleavage system (module M00621, complete in this genome)]
1. Glycine + Lipoylprotein <=> [Protein]-S8-aminomethyldihydrolipoyllysine + CO2 (R03425, EC 1.4.4.2). Catalysed by glycine cleavage system P protein (glycine dehydrogenase) subunit 1: LMHCC_1222; glycine cleavage system P protein (glycine dehydrogenase) subunit 2: LMHCC_1221.
2. [Protein]-S8-aminomethyldihydrolipoyllysine + Tetrahydrofolate <=> Dihydrolipoylprotein + 5,10-Methylenetetrahydrofolate + Ammonia (R04125, EC 2.1.2.10). Catalysed by glycine cleavage system T protein (aminomethyltransferase): gcvT (LMHCC_1223).
3. Dihydrolipoylprotein => Lipoylprotein. Dihydrolipoylprotein + NAD+ <=> Lipoylprotein + NADH + H+ (R03815, EC 1.8.1.4). Catalysed by dihydrolipoyl dehydrogenase: lpdA (LMHCC_1572), lpdA (LMHCC_1200).
4. From the substrate of step 2: Glycine + Tetrahydrofolate => Ammonia + 5,10-Methylenetetrahydrofolate. Glycine + Tetrahydrofolate + NAD+ <=> 5,10-Methylenetetrahydrofolate + Ammonia + CO2 + NADH + H+ (R01221, EC 1.4.1.27). Catalysed by glycine cleavage system P protein (glycine dehydrogenase) subunit 1: LMHCC_1222; glycine cleavage system P protein (glycine dehydrogenase) subunit 2: LMHCC_1221; dihydrolipoyl dehydrogenase: lpdA; glycine cleavage system T protein (aminomethyltransferase): gcvT; glycine cleavage system H protein: gcvH (LMHCC_0177).

[Serine biosynthesis, glycerate-3P => serine (module M00020, partly present)]
1. 3-Phospho-D-glycerate <=> 3-Phosphonooxypyruvate. 3-Phospho-D-glycerate + NAD+ <=> 3-Phosphonooxypyruvate + NADH + H+ (R01513, EC 1.1.1.95). Catalysed by D-3-phosphoglycerate dehydrogenase / 2-oxoglutarate reductase: LMHCC_2697.
2. 3-Phosphonooxypyruvate <=> O-Phospho-L-serine. O-Phospho-L-serine + 2-Oxoglutarate <=> 3-Phosphonooxypyruvate + L-Glutamate (R04173, EC 2.6.1.52). Catalysed by phosphoserine aminotransferase: serC (LMHCC_2696).
3. O-Phospho-L-serine => L-Serine. Reaction R00582. No gene is listed for this step.

[Further reactions]
- Glycine <=> L-Serine. 5,10-Methylenetetrahydrofolate + Glycine + H2O <=> Tetrahydrofolate + L-Serine (R00945, EC 2.1.2.1). Catalysed by glycine hydroxymethyltransferase: glyA (LMHCC_0058).
- L-Serine => Pyruvate. L-Serine <=> Pyruvate + Ammonia (R00220, EC 4.3.1.17, 4.3.1.19). Catalysed by L-serine dehydratase: sdaAB (LMHCC_0744), sdaAA (LMHCC_0745); threonine dehydratase: ilvA (LMHCC_0569).
- L-Threonine => 2-Oxobutanoate. L-Threonine <=> 2-Oxobutanoate + Ammonia (R00996, EC 4.3.1.19). Catalysed by threonine dehydratase: ilvA.
- L-Serine => L-Tryptophan. L-Serine + Indoleglycerol phosphate <=> L-Tryptophan + D-Glyceraldehyde 3-phosphate + H2O (R02722, EC 4.2.1.20). Catalysed by tryptophan synthase alpha chain: trpA (LMHCC_0935); tryptophan synthase beta chain: trpB (LMHCC_0934).
- D-Glycerate => 2-Phospho-D-glycerate. D-Glycerate + ATP <=> 2-Phospho-D-glycerate + ADP (R08572, EC 2.7.1.165). Catalysed by glycerate 2-kinase: LMHCC_2796, LMHCC_2689.
- 2-Phospho-D-glycerate <=> 3-Phospho-D-glycerate (R01518, EC 5.4.2.11, 5.4.2.12). Catalysed by 2,3-bisphosphoglycerate-dependent phosphoglycerate mutase: LMHCC_0337; 2,3-bisphosphoglycerate-independent phosphoglycerate mutase: gpmI (LMHCC_0144).

[Modules complete in this genome]
- Threonine biosynthesis, aspartate => homoserine => threonine (M00018)
- Glycine cleavage system (M00621)
